Reactions with no subsystem in an organism or community that the file does not name
Subsystem of bin27.mdl (vicru93/Community-scale-metabolic-modelling-in-AD), a genome-scale metabolic model of an organism or community that the file does not name. It holds 77 reactions and 296 genes.

reaction | equation | compartment | EC | gene rule | PMID
FACOAL160(ISO) | ATP + CoA + fa6 → PPi + AMP + fa6coa | cytosol | 6.2.1.3 | bin27.fa_assembly.RAST.CDS.1197 and bin27.fa_assembly.RAST.CDS.747_mRNA and bin27.fa_assembly.RAST.CDS.1789_mRNA and bin27.fa_assembly.RAST.CDS.1197_mRNA and bin27.fa_assembly.RAST.CDS.2551_mRNA and bin27.fa_assembly.RAST.CDS.920_mRNA and bin27.fa_assembly.RAST.CDS.1080_mRNA and bin27.fa_assembly.RAST.CDS.2454_mRNA and bin27.fa_assembly.RAST.CDS.747 and bin27.fa_assembly.RAST.CDS.2114_mRNA and bin27.fa_assembly.RAST.CDS.1789 and bin27.fa_assembly.RAST.CDS.119_mRNA and bin27.fa_assembly.RAST.CDS.618 and bin27.fa_assembly.RAST.CDS.1590_mRNA and bin27.fa_assembly.RAST.CDS.2551 and bin27.fa_assembly.RAST.CDS.1080 and bin27.fa_assembly.RAST.CDS.920 and bin27.fa_assembly.RAST.CDS.618_mRNA and bin27.fa_assembly.RAST.CDS.2114 and bin27.fa_assembly.RAST.CDS.2454 and bin27.fa_assembly.RAST.CDS.1590 and bin27.fa_assembly.RAST.CDS.119 | -
anteisoheptadecanoyl-Diacylglycerol kinase | ATP + 1,2-Dianteisoheptadecanoyl-sn-glycerol ⇌ ADP + 1,2-dianteisoheptadecanoyl-sn-glycerol 3-phosphate | cytosol | 2.7.1.107 | bin27.fa_assembly.RAST.CDS.269_mRNA and bin27.fa_assembly.RAST.CDS.269 | -
anteisoheptadecanoyl-phosphatidate cytidylyltransferase | CTP + 1,2-dianteisoheptadecanoyl-sn-glycerol 3-phosphate → PPi + H+ + CDP-1,2-dianteisoheptadecanoylglycerol | cytosol | 2.7.7.41 | bin27.fa_assembly.RAST.CDS.791 and bin27.fa_assembly.RAST.CDS.791_mRNA | -
Gly-Phe aminopeptidase | H2O + Gly-Phe ⇌ Glycine + L-Phenylalanine | cytosol | 3.4.11.2 | (bin27.fa_assembly.RAST.CDS.49_mRNA and bin27.fa_assembly.RAST.CDS.49) or (bin27.fa_assembly.RAST.CDS.213 and bin27.fa_assembly.RAST.CDS.213_mRNA) or (bin27.fa_assembly.RAST.CDS.1404 and bin27.fa_assembly.RAST.CDS.1405) or (bin27.fa_assembly.RAST.CDS.1404 and bin27.fa_assembly.RAST.CDS.1405) | -
aminopeptidase | H2O + L-alanylglycine ⇌ Glycine + L-Alanine | cytosol | 3.4.13.18 | (bin27.fa_assembly.RAST.CDS.49_mRNA and bin27.fa_assembly.RAST.CDS.49) or (bin27.fa_assembly.RAST.CDS.213 and bin27.fa_assembly.RAST.CDS.213_mRNA) or (bin27.fa_assembly.RAST.CDS.1404 and bin27.fa_assembly.RAST.CDS.1405) or (bin27.fa_assembly.RAST.CDS.1404 and bin27.fa_assembly.RAST.CDS.1405) | -
Gly-Try aminopeptidase | H2O + Gly-Tyr ⇌ Glycine + L-Tyrosine | cytosol | 3.4.11.2 | (bin27.fa_assembly.RAST.CDS.49_mRNA and bin27.fa_assembly.RAST.CDS.49) or (bin27.fa_assembly.RAST.CDS.213 and bin27.fa_assembly.RAST.CDS.213_mRNA) or (bin27.fa_assembly.RAST.CDS.1404 and bin27.fa_assembly.RAST.CDS.1405) or (bin27.fa_assembly.RAST.CDS.1404 and bin27.fa_assembly.RAST.CDS.1405) | -
aminopeptidase | H2O + Gly-Gln ⇌ Glycine + L-Glutamine | cytosol | 3.4.13.18 | (bin27.fa_assembly.RAST.CDS.49_mRNA and bin27.fa_assembly.RAST.CDS.49) or (bin27.fa_assembly.RAST.CDS.213 and bin27.fa_assembly.RAST.CDS.213_mRNA) or (bin27.fa_assembly.RAST.CDS.1404 and bin27.fa_assembly.RAST.CDS.1405) or (bin27.fa_assembly.RAST.CDS.1404 and bin27.fa_assembly.RAST.CDS.1405) | -
Gly-Cys aminopeptidase | H2O + Gly-Cys ⇌ Glycine + L-Cysteine | cytosol | 3.4.11.2 | (bin27.fa_assembly.RAST.CDS.49_mRNA and bin27.fa_assembly.RAST.CDS.49) or (bin27.fa_assembly.RAST.CDS.213 and bin27.fa_assembly.RAST.CDS.213_mRNA) or (bin27.fa_assembly.RAST.CDS.1404 and bin27.fa_assembly.RAST.CDS.1405) or (bin27.fa_assembly.RAST.CDS.1404 and bin27.fa_assembly.RAST.CDS.1405) | -
Protein synthesis (B. subtilis) | 0.388589 L-Glutamate + 27.685 H2O + 35.595 ATP + 0.904338 Glycine + 0.759012 L-Alanine + 0.506271 L-Lysine + 0.356206 L-Aspartate + 0.437557 L-Arginine + 0.388589 L-Glutamine + 0.318295 L-Serine + 0.226677 L-Methionine + 0.0837204 L-Tryptophan + 0.274066 L-Phenylalanine + 0.21404 L-Tyrosine + 0.135058 L-Cysteine + 0.665814 L-Leucine + 0.140587 L-Histidine + 0.326983 L-Proline + 0.356206 L-Asparagine + 0.624744 L-Valine + 0.374372 L-Threonine + 0.428869 L-Isoleucine → Protein + 35.595 ADP + 35.595 Phosphate + 35.595 H+ | cytosol | - | bin27.fa_assembly.RAST.CDS.31 and bin27.fa_assembly.RAST.CDS.33_mRNA and bin27.fa_assembly.RAST.CDS.43_mRNA and bin27.fa_assembly.RAST.CDS.572 and bin27.fa_assembly.RAST.CDS.2607 and bin27.fa_assembly.RAST.CDS.1028 and bin27.fa_assembly.RAST.CDS.1050_mRNA and bin27.fa_assembly.RAST.CDS.45 and bin27.fa_assembly.RAST.CDS.721 and bin27.fa_assembly.RAST.CDS.1698 and bin27.fa_assembly.RAST.CDS.1656 and bin27.fa_assembly.RAST.CDS.80 and bin27.fa_assembly.RAST.CDS.1438_mRNA and bin27.fa_assembly.RAST.CDS.483 and bin27.fa_assembly.RAST.CDS.736_mRNA and bin27.fa_assembly.RAST.CDS.828 and bin27.fa_assembly.RAST.CDS.45_mRNA and bin27.fa_assembly.RAST.CDS.1698_mRNA and bin27.fa_assembly.RAST.CDS.2221_mRNA and bin27.fa_assembly.RAST.CDS.719_mRNA and bin27.fa_assembly.RAST.CDS.35_mRNA and bin27.fa_assembly.RAST.CDS.1656_mRNA and bin27.fa_assembly.RAST.CDS.44_mRNA and bin27.fa_assembly.RAST.CDS.2010_mRNA and bin27.fa_assembly.RAST.CDS.2011_mRNA and bin27.fa_assembly.RAST.CDS.39_mRNA and bin27.fa_assembly.RAST.CDS.1530_mRNA and bin27.fa_assembly.RAST.CDS.77 and bin27.fa_assembly.RAST.CDS.2175 and bin27.fa_assembly.RAST.CDS.1494_mRNA and bin27.fa_assembly.RAST.CDS.38 and bin27.fa_assembly.RAST.CDS.386 and bin27.fa_assembly.RAST.CDS.75_mRNA and bin27.fa_assembly.RAST.CDS.718_mRNA and bin27.fa_assembly.RAST.CDS.392 and bin27.fa_assembly.RAST.CDS.42 and bin27.fa_assembly.RAST.CDS.37 and bin27.fa_assembly.RAST.CDS.572_mRNA and bin27.fa_assembly.RAST.CDS.44 and bin27.fa_assembly.RAST.CDS.956_mRNA and bin27.fa_assembly.RAST.CDS.1921_mRNA and bin27.fa_assembly.RAST.CDS.28 and bin27.fa_assembly.RAST.CDS.26_mRNA and bin27.fa_assembly.RAST.CDS.1671_mRNA and bin27.fa_assembly.RAST.CDS.29 and bin27.fa_assembly.RAST.CDS.1050 and bin27.fa_assembly.RAST.CDS.54_mRNA and bin27.fa_assembly.RAST.CDS.27 and bin27.fa_assembly.RAST.CDS.2488 and bin27.fa_assembly.RAST.CDS.2107_mRNA and bin27.fa_assembly.RAST.CDS.1147_mRNA and bin27.fa_assembly.RAST.CDS.29_mRNA and bin27.fa_assembly.RAST.CDS.2429 and bin27.fa_assembly.RAST.CDS.347 and bin27.fa_assembly.RAST.CDS.387_mRNA and bin27.fa_assembly.RAST.CDS.2650_mRNA and bin27.fa_assembly.RAST.CDS.33 and bin27.fa_assembly.RAST.CDS.851 and bin27.fa_assembly.RAST.CDS.30 and bin27.fa_assembly.RAST.CDS.320 and bin27.fa_assembly.RAST.CDS.385_mRNA and bin27.fa_assembly.RAST.CDS.34 and bin27.fa_assembly.RAST.CDS.956 and bin27.fa_assembly.RAST.CDS.1203_mRNA and bin27.fa_assembly.RAST.CDS.924 and bin27.fa_assembly.RAST.CDS.347_mRNA and bin27.fa_assembly.RAST.CDS.57 and bin27.fa_assembly.RAST.CDS.2572 and bin27.fa_assembly.RAST.CDS.1747_mRNA and bin27.fa_assembly.RAST.CDS.238 and bin27.fa_assembly.RAST.CDS.2107 and bin27.fa_assembly.RAST.CDS.622 and bin27.fa_assembly.RAST.CDS.387 and bin27.fa_assembly.RAST.CDS.672 and bin27.fa_assembly.RAST.CDS.35 and bin27.fa_assembly.RAST.CDS.2429_mRNA and bin27.fa_assembly.RAST.CDS.867 and bin27.fa_assembly.RAST.CDS.60_mRNA and bin27.fa_assembly.RAST.CDS.31_mRNA and bin27.fa_assembly.RAST.CDS.356 and bin27.fa_assembly.RAST.CDS.925 and bin27.fa_assembly.RAST.CDS.623_mRNA and bin27.fa_assembly.RAST.CDS.32_mRNA and bin27.fa_assembly.RAST.CDS.1167_mRNA and bin27.fa_assembly.RAST.CDS.719 and bin27.fa_assembly.RAST.CDS.60 and bin27.fa_assembly.RAST.CDS.32 and bin27.fa_assembly.RAST.CDS.1671 and bin27.fa_assembly.RAST.CDS.718 and bin27.fa_assembly.RAST.CDS.1754_mRNA and bin27.fa_assembly.RAST.CDS.30_mRNA and bin27.fa_assembly.RAST.CDS.196 and bin27.fa_assembly.RAST.CDS.622_mRNA and bin27.fa_assembly.RAST.CDS.721_mRNA and bin27.fa_assembly.RAST.CDS.659_mRNA and bin27.fa_assembly.RAST.CDS.1494 and bin27.fa_assembly.RAST.CDS.61 and bin27.fa_assembly.RAST.CDS.26 and bin27.fa_assembly.RAST.CDS.1747 and bin27.fa_assembly.RAST.CDS.197_mRNA and bin27.fa_assembly.RAST.CDS.483_mRNA and bin27.fa_assembly.RAST.CDS.37_mRNA and bin27.fa_assembly.RAST.CDS.1092_mRNA and bin27.fa_assembly.RAST.CDS.196_mRNA and bin27.fa_assembly.RAST.CDS.41 and bin27.fa_assembly.RAST.CDS.1754 and bin27.fa_assembly.RAST.CDS.1921 and bin27.fa_assembly.RAST.CDS.46_mRNA and bin27.fa_assembly.RAST.CDS.828_mRNA and bin27.fa_assembly.RAST.CDS.320_mRNA and bin27.fa_assembly.RAST.CDS.80_mRNA and bin27.fa_assembly.RAST.CDS.659 and bin27.fa_assembly.RAST.CDS.386_mRNA and bin27.fa_assembly.RAST.CDS.2650 and bin27.fa_assembly.RAST.CDS.2011 and bin27.fa_assembly.RAST.CDS.1167 and bin27.fa_assembly.RAST.CDS.46 and bin27.fa_assembly.RAST.CDS.38_mRNA and bin27.fa_assembly.RAST.CDS.28_mRNA and bin27.fa_assembly.RAST.CDS.1028_mRNA and bin27.fa_assembly.RAST.CDS.851_mRNA and bin27.fa_assembly.RAST.CDS.535 and bin27.fa_assembly.RAST.CDS.1092 and bin27.fa_assembly.RAST.CDS.53_mRNA and bin27.fa_assembly.RAST.CDS.197 and bin27.fa_assembly.RAST.CDS.2010 and bin27.fa_assembly.RAST.CDS.1438 and bin27.fa_assembly.RAST.CDS.39 and bin27.fa_assembly.RAST.CDS.41_mRNA and bin27.fa_assembly.RAST.CDS.2649 and bin27.fa_assembly.RAST.CDS.2221 and bin27.fa_assembly.RAST.CDS.1530 and bin27.fa_assembly.RAST.CDS.43 and bin27.fa_assembly.RAST.CDS.61_mRNA and bin27.fa_assembly.RAST.CDS.2488_mRNA and bin27.fa_assembly.RAST.CDS.40 and bin27.fa_assembly.RAST.CDS.57_mRNA and bin27.fa_assembly.RAST.CDS.27_mRNA and bin27.fa_assembly.RAST.CDS.36 and bin27.fa_assembly.RAST.CDS.52 and bin27.fa_assembly.RAST.CDS.867_mRNA and bin27.fa_assembly.RAST.CDS.1203 and bin27.fa_assembly.RAST.CDS.672_mRNA and bin27.fa_assembly.RAST.CDS.623 and bin27.fa_assembly.RAST.CDS.238_mRNA and bin27.fa_assembly.RAST.CDS.1147 and bin27.fa_assembly.RAST.CDS.54 and bin27.fa_assembly.RAST.CDS.55 and bin27.fa_assembly.RAST.CDS.736 and bin27.fa_assembly.RAST.CDS.53 and bin27.fa_assembly.RAST.CDS.42_mRNA and bin27.fa_assembly.RAST.CDS.36_mRNA and bin27.fa_assembly.RAST.CDS.75 and bin27.fa_assembly.RAST.CDS.2175_mRNA and bin27.fa_assembly.RAST.CDS.356_mRNA and bin27.fa_assembly.RAST.CDS.34_mRNA and bin27.fa_assembly.RAST.CDS.385 | -
GramNegativeBiomass | 0.0121667 DNA + 0.544167 Protein + 0.191167 mRNA + 0.00160004 CoA + 0.00160004 ACP + 0.00160004 NAD + 0.00160004 NADP + 0.00160004 K+ + 0.00160004 Mg + 0.00160004 fe3 + 0.00160004 Ca2+ + 0.00160004 Cl- + 0.00160004 Co2+ + 0.00160004 Cu2+ + 0.00160004 FAD + 0.00160004 Fe2+ + 0.00160004 Mn2+ + 0.00160004 Sulfate + 0.00160004 Zn2+ + 0.00160004 Pyridoxal phosphate + 0.00160004 Riboflavin + 0.00160004 S-Adenosyl-L-methionine + 0.00160004 10-Formyltetrahydrofolate + 0.00160004 Tetrahydrofolate + 0.00160004 5-Methyltetrahydrofolate + 0.00160004 GSH + 0.00160004 Heme + 0.00160004 Siroheme + 0.00160004 Spermidine + 0.00160004 Putrescine + 0.00160004 TPP + 0.00160004 Ubiquinone-8 + 0.00160004 2-Demethylmenaquinone 8 + 0.00160004 Menaquinone 8 + 0.00160004 Calomide + 0.0248035 Stearoylcardiolipin (B. subtilis) + 0.0248035 Phosphatidylglycerol dioctadecanoyl + 0.0248035 phosphatidylethanolamine dioctadecanoyl + 0.0320793 Lauroyl-KDO2-lipid IV(A) + 0.0320793 Bactoprenyl diphosphate + 0.0320793 Peptidoglycan polymer (n subunits) + 40 ATP + 40 H2O → 0.00160004 apo-ACP + 39.9984 Phosphate + 0.00160004 Dimethylbenzimidazole + 0.00160004 Cobinamide + 0.0320793 Peptidoglycan polymer (n-1 subunits) + 40 ADP + 40 H+ + Biomass | cytosol | - | - | -
Peptidoglycan subunit synthesis | Undecaprenyl-diphospho-N-acetylmuramoyl--N-acetylglucosamine-L-ala-D-glu-meso-2-6-diaminopimeloyl-D-ala-D-ala + Peptidoglycan polymer (n-1 subunits) ⇌ Bactoprenyl diphosphate + Peptidoglycan polymer (n subunits) | cytosol | - | bin27.fa_assembly.RAST.CDS.2472 | -
Gly-Leu aminopeptidase | H2O + Gly-Leu ⇌ Glycine + L-Leucine | cytosol | 3.4.11.2 | (bin27.fa_assembly.RAST.CDS.49_mRNA and bin27.fa_assembly.RAST.CDS.49) or (bin27.fa_assembly.RAST.CDS.213 and bin27.fa_assembly.RAST.CDS.213_mRNA) or (bin27.fa_assembly.RAST.CDS.1404 and bin27.fa_assembly.RAST.CDS.1405) or (bin27.fa_assembly.RAST.CDS.1404 and bin27.fa_assembly.RAST.CDS.1405) | -
aminopeptidase | H2O + Gly-Met ⇌ Glycine + L-Methionine | cytosol | 3.4.13.18 | (bin27.fa_assembly.RAST.CDS.49_mRNA and bin27.fa_assembly.RAST.CDS.49) or (bin27.fa_assembly.RAST.CDS.213 and bin27.fa_assembly.RAST.CDS.213_mRNA) or (bin27.fa_assembly.RAST.CDS.1404 and bin27.fa_assembly.RAST.CDS.1405) or (bin27.fa_assembly.RAST.CDS.1404 and bin27.fa_assembly.RAST.CDS.1405) | -
methionyl aminopeptidase | H2O + gly-asn-L ⇌ Glycine + L-Asparagine | cytosol | - | (bin27.fa_assembly.RAST.CDS.49_mRNA and bin27.fa_assembly.RAST.CDS.49) or (bin27.fa_assembly.RAST.CDS.213 and bin27.fa_assembly.RAST.CDS.213_mRNA) or (bin27.fa_assembly.RAST.CDS.1404 and bin27.fa_assembly.RAST.CDS.1405) or (bin27.fa_assembly.RAST.CDS.1404 and bin27.fa_assembly.RAST.CDS.1405) | -
methionyl aminopeptidase | H2O + H+ + met-L-ala-L ⇌ L-Alanine + L-Methionine | cytosol | - | (bin27.fa_assembly.RAST.CDS.49_mRNA and bin27.fa_assembly.RAST.CDS.49) or (bin27.fa_assembly.RAST.CDS.213 and bin27.fa_assembly.RAST.CDS.213_mRNA) or (bin27.fa_assembly.RAST.CDS.1404 and bin27.fa_assembly.RAST.CDS.1405) or (bin27.fa_assembly.RAST.CDS.1404 and bin27.fa_assembly.RAST.CDS.1405) | -
methionyl aminopeptidase | H2O + ala-L-Thr-L ⇌ L-Alanine + L-Threonine | cytosol | - | (bin27.fa_assembly.RAST.CDS.49_mRNA and bin27.fa_assembly.RAST.CDS.49) or (bin27.fa_assembly.RAST.CDS.213 and bin27.fa_assembly.RAST.CDS.213_mRNA) or (bin27.fa_assembly.RAST.CDS.1404 and bin27.fa_assembly.RAST.CDS.1405) or (bin27.fa_assembly.RAST.CDS.1404 and bin27.fa_assembly.RAST.CDS.1405) | -
aminopeptidase | H2O + Ala-Gln ⇌ L-Alanine + L-Glutamine | cytosol | 3.4.13.18 | bin27.fa_assembly.RAST.CDS.213 and bin27.fa_assembly.RAST.CDS.213_mRNA | -
methionyl aminopeptidase | H2O + ala-L-glu-L ⇌ L-Glutamate + L-Alanine | cytosol | - | (bin27.fa_assembly.RAST.CDS.49_mRNA and bin27.fa_assembly.RAST.CDS.49) or (bin27.fa_assembly.RAST.CDS.213 and bin27.fa_assembly.RAST.CDS.213_mRNA) or (bin27.fa_assembly.RAST.CDS.1404 and bin27.fa_assembly.RAST.CDS.1405) or (bin27.fa_assembly.RAST.CDS.1404 and bin27.fa_assembly.RAST.CDS.1405) | -
10-Formyltetrahydrofolate:L-glutamate ligase (ADP-forming) | ATP + L-Glutamate + 10-Formyltetrahydrofolate → ADP + Phosphate + H+ + 10-Formyl-THF-L-glutamate | cytosol | 6.3.2.17, 6.3.2.12 | bin27.fa_assembly.RAST.CDS.955 | -
aminopeptidase | H2O + ala-L-asp-L ⇌ L-Alanine + L-Aspartate | cytosol | 3.4.13.18 | (bin27.fa_assembly.RAST.CDS.49_mRNA and bin27.fa_assembly.RAST.CDS.49) or (bin27.fa_assembly.RAST.CDS.213 and bin27.fa_assembly.RAST.CDS.213_mRNA) or (bin27.fa_assembly.RAST.CDS.1404 and bin27.fa_assembly.RAST.CDS.1405) or (bin27.fa_assembly.RAST.CDS.1404 and bin27.fa_assembly.RAST.CDS.1405) | -
aminopeptidase | H2O + Ala-His ⇌ L-Alanine + L-Histidine | cytosol | 3.4.13.18 | (bin27.fa_assembly.RAST.CDS.49_mRNA and bin27.fa_assembly.RAST.CDS.49) or (bin27.fa_assembly.RAST.CDS.213 and bin27.fa_assembly.RAST.CDS.213_mRNA) or (bin27.fa_assembly.RAST.CDS.1404 and bin27.fa_assembly.RAST.CDS.1405) or (bin27.fa_assembly.RAST.CDS.1404 and bin27.fa_assembly.RAST.CDS.1405) | -
UTP:pyruvate 2-O-phosphotransferase | Pyruvate + UTP → UDP + Phosphoenolpyruvate + H+ | cytosol | 2.7.1.40 | bin27.fa_assembly.RAST.CDS.2147_mRNA and bin27.fa_assembly.RAST.CDS.2147 and bin27.fa_assembly.RAST.CDS.1498_mRNA and bin27.fa_assembly.RAST.CDS.1498 | -
palmitoyl-lipoteichoic acid synthesis (n=24), linked, N-acetylglucosamine substituted | 24 UDP-N-acetylglucosamine + Palmitoyllipoteichoic acid (n=24), linked, unsubstituted ⇌ 24 UDP + Palmitoyllipoteichoic acid (n=24), linked, N-acetyl-D-glucosamine | cytosol | 2.7.8.- | bin27.fa_assembly.RAST.CDS.1153_mRNA and bin27.fa_assembly.RAST.CDS.1153 | -
methionyl aminopeptidase | H2O + gly-pro-L → Glycine + L-Proline | cytosol | - | (bin27.fa_assembly.RAST.CDS.49_mRNA and bin27.fa_assembly.RAST.CDS.49) or (bin27.fa_assembly.RAST.CDS.213 and bin27.fa_assembly.RAST.CDS.213_mRNA) or (bin27.fa_assembly.RAST.CDS.1404 and bin27.fa_assembly.RAST.CDS.1405) or (bin27.fa_assembly.RAST.CDS.1404 and bin27.fa_assembly.RAST.CDS.1405) | -
(S)-2-methylbutanoyl-CoA:oxygen 2,3-oxidoreductase | O2 + 2 2-Methylbutyryl-CoA → 2 H2O + 2 Tiglyl-CoA | cytosol | 1.3.99.2 | (bin27.fa_assembly.RAST.CDS.2383 and bin27.fa_assembly.RAST.CDS.2383_mRNA and bin27.fa_assembly.RAST.CDS.1696 and bin27.fa_assembly.RAST.CDS.1696_mRNA) or (bin27.fa_assembly.RAST.CDS.2660 and bin27.fa_assembly.RAST.CDS.2544 and bin27.fa_assembly.RAST.CDS.2206 and bin27.fa_assembly.RAST.CDS.2340 and bin27.fa_assembly.RAST.CDS.2099) | -
FACOAL150(anteiso) | ATP + CoA + fa4 → PPi + AMP + fa4coa | cytosol | 6.2.1.3 | bin27.fa_assembly.RAST.CDS.1197 and bin27.fa_assembly.RAST.CDS.747_mRNA and bin27.fa_assembly.RAST.CDS.1789_mRNA and bin27.fa_assembly.RAST.CDS.1197_mRNA and bin27.fa_assembly.RAST.CDS.2551_mRNA and bin27.fa_assembly.RAST.CDS.920_mRNA and bin27.fa_assembly.RAST.CDS.1080_mRNA and bin27.fa_assembly.RAST.CDS.2454_mRNA and bin27.fa_assembly.RAST.CDS.747 and bin27.fa_assembly.RAST.CDS.2114_mRNA and bin27.fa_assembly.RAST.CDS.1789 and bin27.fa_assembly.RAST.CDS.119_mRNA and bin27.fa_assembly.RAST.CDS.618 and bin27.fa_assembly.RAST.CDS.1590_mRNA and bin27.fa_assembly.RAST.CDS.2551 and bin27.fa_assembly.RAST.CDS.1080 and bin27.fa_assembly.RAST.CDS.920 and bin27.fa_assembly.RAST.CDS.618_mRNA and bin27.fa_assembly.RAST.CDS.2114 and bin27.fa_assembly.RAST.CDS.2454 and bin27.fa_assembly.RAST.CDS.1590 and bin27.fa_assembly.RAST.CDS.119 | -
isopentadecanoyl-Diacylglycerol kinase | ATP + 1,2-Diisopentadecanoyl-sn-glycerol ⇌ ADP + 1,2-diisopentadecanoyl-sn-glycerol 3-phosphate | cytosol | 2.7.1.107 | bin27.fa_assembly.RAST.CDS.269_mRNA and bin27.fa_assembly.RAST.CDS.269 | -
isopentadecanoyl-phosphatidate cytidylyltransferase | CTP + 1,2-diisopentadecanoyl-sn-glycerol 3-phosphate → PPi + H+ + CDP-1,2-diisopentadecanoylglycerol | cytosol | 2.7.7.41 | bin27.fa_assembly.RAST.CDS.791 and bin27.fa_assembly.RAST.CDS.791_mRNA | -
anteisopentadecanoyl-lipoteichoic acid synthesis (n=24), linked, N-acetylglucosamine substituted | 24 UDP-N-acetylglucosamine + Anteisopentadecanoyllipoteichoic acid (n=24), linked, unsubstituted ⇌ 24 UDP + Anteisopentadecanoyllipoteichoic acid (n=24), linked, N-acetyl-D-glucosamine | cytosol | 2.7.8.- | bin27.fa_assembly.RAST.CDS.1153_mRNA and bin27.fa_assembly.RAST.CDS.1153 | -
Acetyl-CoA:carbon-dioxide ligase (ADP-forming) | Acetyl-CoA + Carboxybiotin-carboxyl-carrier protein → Malonyl-CoA + Holo-[carboxylase] | cytosol | 6.4.1.2 | bin27.fa_assembly.RAST.CDS.1461 and bin27.fa_assembly.RAST.CDS.1632_mRNA and bin27.fa_assembly.RAST.CDS.1631_mRNA and bin27.fa_assembly.RAST.CDS.1631 and bin27.fa_assembly.RAST.CDS.1632 | -
aldehyde dehydrogenase (aminoacetaldehyde, NAD) | H2O + NAD + Aminoacetaldehyde → NADH + Glycine + 2 H+ | cytosol | - | bin27.fa_assembly.RAST.CDS.1876 and bin27.fa_assembly.RAST.CDS.1876_mRNA | -
aminopeptidase | H2O + Ala-Leu → L-Alanine + L-Leucine | cytosol | 3.4.13.18 | (bin27.fa_assembly.RAST.CDS.49_mRNA and bin27.fa_assembly.RAST.CDS.49) or (bin27.fa_assembly.RAST.CDS.213 and bin27.fa_assembly.RAST.CDS.213_mRNA) or (bin27.fa_assembly.RAST.CDS.1404 and bin27.fa_assembly.RAST.CDS.1405) or (bin27.fa_assembly.RAST.CDS.1404 and bin27.fa_assembly.RAST.CDS.1405) | -
CTP:pyruvate 2-O-phosphotransferase | Pyruvate + CTP → Phosphoenolpyruvate + H+ + CDP | cytosol | 2.7.1.40 | bin27.fa_assembly.RAST.CDS.2147_mRNA and bin27.fa_assembly.RAST.CDS.2147 and bin27.fa_assembly.RAST.CDS.1498_mRNA and bin27.fa_assembly.RAST.CDS.1498 | -
FACOAL170(anteiso) | ATP + CoA + fa12 → PPi + AMP + fa12coa | cytosol | 6.2.1.3 | bin27.fa_assembly.RAST.CDS.1197 and bin27.fa_assembly.RAST.CDS.747_mRNA and bin27.fa_assembly.RAST.CDS.1789_mRNA and bin27.fa_assembly.RAST.CDS.1197_mRNA and bin27.fa_assembly.RAST.CDS.2551_mRNA and bin27.fa_assembly.RAST.CDS.920_mRNA and bin27.fa_assembly.RAST.CDS.1080_mRNA and bin27.fa_assembly.RAST.CDS.2454_mRNA and bin27.fa_assembly.RAST.CDS.747 and bin27.fa_assembly.RAST.CDS.2114_mRNA and bin27.fa_assembly.RAST.CDS.1789 and bin27.fa_assembly.RAST.CDS.119_mRNA and bin27.fa_assembly.RAST.CDS.618 and bin27.fa_assembly.RAST.CDS.1590_mRNA and bin27.fa_assembly.RAST.CDS.2551 and bin27.fa_assembly.RAST.CDS.1080 and bin27.fa_assembly.RAST.CDS.920 and bin27.fa_assembly.RAST.CDS.618_mRNA and bin27.fa_assembly.RAST.CDS.2114 and bin27.fa_assembly.RAST.CDS.2454 and bin27.fa_assembly.RAST.CDS.1590 and bin27.fa_assembly.RAST.CDS.119 | -
isohexadecanoyl-Diacylglycerol kinase | ATP + 1,2-Diisohexadecanoyl-sn-glycerol → ADP + 1,2-diisohexadecanoyl-sn-glycerol 3-phosphate | cytosol | 2.7.1.107 | bin27.fa_assembly.RAST.CDS.269_mRNA and bin27.fa_assembly.RAST.CDS.269 | -
isohexadecanoyl-phosphatidate cytidylyltransferase | CTP + 1,2-diisohexadecanoyl-sn-glycerol 3-phosphate → PPi + H+ + CDP-1,2-diisohexadecanoylglycerol | cytosol | 2.7.7.41 | bin27.fa_assembly.RAST.CDS.791 and bin27.fa_assembly.RAST.CDS.791_mRNA | -
acyl-CoA dehydrogenase (decanoyl-CoA) | NADH + H+ + (2E)-Decenoyl-CoA → NAD + Decanoyl-CoA | cytosol | - | bin27.fa_assembly.RAST.CDS.2383 and bin27.fa_assembly.RAST.CDS.2383_mRNA and bin27.fa_assembly.RAST.CDS.1696 and bin27.fa_assembly.RAST.CDS.1696_mRNA | -
isoheptadecanoyl-Diacylglycerol kinase | ATP + 1,2-Diisoheptadecanoyl-sn-glycerol ⇌ ADP + 1,2-diisoheptadecanoyl-sn-glycerol 3-phosphate | cytosol | 2.7.1.107 | bin27.fa_assembly.RAST.CDS.269_mRNA and bin27.fa_assembly.RAST.CDS.269 | -
isoheptadecanoyl-phosphatidate cytidylyltransferase | CTP + 1,2-diisoheptadecanoyl-sn-glycerol 3-phosphate → PPi + H+ + CDP-1,2-diisoheptadecanoylglycerol | cytosol | 2.7.7.41 | bin27.fa_assembly.RAST.CDS.791 and bin27.fa_assembly.RAST.CDS.791_mRNA | -
3-Oxooctodecanoyl-ACP:malonyl-[acyl-carrier-protein] C-acyltransferase (decarboxylating) | hexadecanoyl-acp + Malonyl-acyl-carrierprotein- → CO2 + ACP + 3-Oxooctodecanoyl-ACP | cytosol | 2.3.1.0 | bin27.fa_assembly.RAST.CDS.1583 and bin27.fa_assembly.RAST.CDS.1583_mRNA | -
3-Hydroxyoctodecanoyl-ACP:NADP+ oxidoreductase | NADPH + H+ + 3-Oxooctodecanoyl-ACP ⇌ NADP + 3-Hydroxyoctodecanoyl-ACP | cytosol | 1.1.1.0 | bin27.fa_assembly.RAST.CDS.1585 | -
isopentadecanoyl-lipoteichoic acid synthesis (n=24), linked, N-acetylglucosamine substituted | 24 UDP-N-acetylglucosamine + Isopentadecanoyllipoteichoic acid (n=24), linked, unsubstituted ⇌ 24 UDP + Isopentadecanoyllipoteichoic acid (n=24), linked, N-acetyl-D-glucosamine | cytosol | 2.7.8.- | bin27.fa_assembly.RAST.CDS.1153_mRNA and bin27.fa_assembly.RAST.CDS.1153 | -
anteisopentadecanoyl-Diacylglycerol kinase | ATP + 1,2-Dianteisopentadecanoyl-sn-glycerol ⇌ ADP + 1,2-dianteisopentadecanoyl-sn-glycerol 3-phosphate | cytosol | 2.7.1.107 | bin27.fa_assembly.RAST.CDS.269_mRNA and bin27.fa_assembly.RAST.CDS.269 | -
anteisopentadecanoyl-phosphatidate cytidylyltransferase | CTP + 1,2-dianteisopentadecanoyl-sn-glycerol 3-phosphate → PPi + H+ + CDP-1,2-dianteisopentadecanoylglycerol | cytosol | 2.7.7.41 | bin27.fa_assembly.RAST.CDS.791 and bin27.fa_assembly.RAST.CDS.791_mRNA | -
DNA synthesis | 0.516638 dATP + 0.516638 dGTP + 0.516638 dCTP + 0.516638 TTP → DNA + 2.06655 PPi | cytosol | - | bin27.fa_assembly.RAST.CDS.2000_mRNA and bin27.fa_assembly.RAST.CDS.893 and bin27.fa_assembly.RAST.CDS.2000 and bin27.fa_assembly.RAST.CDS.478_mRNA and bin27.fa_assembly.RAST.CDS.2113 and bin27.fa_assembly.RAST.CDS.366_mRNA and bin27.fa_assembly.RAST.CDS.2682 and bin27.fa_assembly.RAST.CDS.1993 and bin27.fa_assembly.RAST.CDS.894 and bin27.fa_assembly.RAST.CDS.1992 and bin27.fa_assembly.RAST.CDS.1661_mRNA and bin27.fa_assembly.RAST.CDS.2112 and bin27.fa_assembly.RAST.CDS.2112_mRNA and bin27.fa_assembly.RAST.CDS.952 and bin27.fa_assembly.RAST.CDS.2554_mRNA and bin27.fa_assembly.RAST.CDS.952_mRNA and bin27.fa_assembly.RAST.CDS.894_mRNA and bin27.fa_assembly.RAST.CDS.1993_mRNA and bin27.fa_assembly.RAST.CDS.366 and bin27.fa_assembly.RAST.CDS.76 and bin27.fa_assembly.RAST.CDS.1674 and bin27.fa_assembly.RAST.CDS.1674_mRNA and bin27.fa_assembly.RAST.CDS.1661 and bin27.fa_assembly.RAST.CDS.2113_mRNA and bin27.fa_assembly.RAST.CDS.893_mRNA and bin27.fa_assembly.RAST.CDS.478 and bin27.fa_assembly.RAST.CDS.369_mRNA and bin27.fa_assembly.RAST.CDS.2109_mRNA and bin27.fa_assembly.RAST.CDS.76_mRNA and bin27.fa_assembly.RAST.CDS.2108 and bin27.fa_assembly.RAST.CDS.2682_mRNA and bin27.fa_assembly.RAST.CDS.2554 and bin27.fa_assembly.RAST.CDS.2109 and bin27.fa_assembly.RAST.CDS.1992_mRNA and bin27.fa_assembly.RAST.CDS.2108_mRNA and bin27.fa_assembly.RAST.CDS.369 | -
FACOAL140(ISO) | ATP + CoA + fa1 → PPi + AMP + fa1coa | cytosol | 6.2.1.3 | bin27.fa_assembly.RAST.CDS.1197 and bin27.fa_assembly.RAST.CDS.747_mRNA and bin27.fa_assembly.RAST.CDS.1789_mRNA and bin27.fa_assembly.RAST.CDS.1197_mRNA and bin27.fa_assembly.RAST.CDS.2551_mRNA and bin27.fa_assembly.RAST.CDS.920_mRNA and bin27.fa_assembly.RAST.CDS.1080_mRNA and bin27.fa_assembly.RAST.CDS.2454_mRNA and bin27.fa_assembly.RAST.CDS.747 and bin27.fa_assembly.RAST.CDS.2114_mRNA and bin27.fa_assembly.RAST.CDS.1789 and bin27.fa_assembly.RAST.CDS.119_mRNA and bin27.fa_assembly.RAST.CDS.618 and bin27.fa_assembly.RAST.CDS.1590_mRNA and bin27.fa_assembly.RAST.CDS.2551 and bin27.fa_assembly.RAST.CDS.1080 and bin27.fa_assembly.RAST.CDS.920 and bin27.fa_assembly.RAST.CDS.618_mRNA and bin27.fa_assembly.RAST.CDS.2114 and bin27.fa_assembly.RAST.CDS.2454 and bin27.fa_assembly.RAST.CDS.1590 and bin27.fa_assembly.RAST.CDS.119 | -
peptide-methionine:thioredoxin-disulfide S-oxidoreductase | H2O + trdox + Peptide-L-methionine ⇌ trdrd + Peptide-L-methionine (R)-S-oxide | cytosol | 1.8.4.12 | bin27.fa_assembly.RAST.CDS.2617 and bin27.fa_assembly.RAST.CDS.2617_mRNA | -
FACOAL170(ISO) | ATP + CoA + fa11 → PPi + AMP + fa11coa | cytosol | 6.2.1.3 | bin27.fa_assembly.RAST.CDS.1197 and bin27.fa_assembly.RAST.CDS.747_mRNA and bin27.fa_assembly.RAST.CDS.1789_mRNA and bin27.fa_assembly.RAST.CDS.1197_mRNA and bin27.fa_assembly.RAST.CDS.2551_mRNA and bin27.fa_assembly.RAST.CDS.920_mRNA and bin27.fa_assembly.RAST.CDS.1080_mRNA and bin27.fa_assembly.RAST.CDS.2454_mRNA and bin27.fa_assembly.RAST.CDS.747 and bin27.fa_assembly.RAST.CDS.2114_mRNA and bin27.fa_assembly.RAST.CDS.1789 and bin27.fa_assembly.RAST.CDS.119_mRNA and bin27.fa_assembly.RAST.CDS.618 and bin27.fa_assembly.RAST.CDS.1590_mRNA and bin27.fa_assembly.RAST.CDS.2551 and bin27.fa_assembly.RAST.CDS.1080 and bin27.fa_assembly.RAST.CDS.920 and bin27.fa_assembly.RAST.CDS.618_mRNA and bin27.fa_assembly.RAST.CDS.2114 and bin27.fa_assembly.RAST.CDS.2454 and bin27.fa_assembly.RAST.CDS.1590 and bin27.fa_assembly.RAST.CDS.119 | -
stearoyl-lipoteichoic acid synthesis (n=24), linked, N-acetylglucosamine substituted | 24 UDP-N-acetylglucosamine + Stearoyllipoteichoic acid (n=24), linked, unsubstituted ⇌ 24 UDP + Stearoyllipoteichoic acid (n=24), linked, N-acetyl-D-glucosamine | cytosol | 2.7.8.- | bin27.fa_assembly.RAST.CDS.1153_mRNA and bin27.fa_assembly.RAST.CDS.1153 | -
FACOAL150(ISO) | ATP + CoA + fa3 → PPi + AMP + fa3coa | cytosol | 6.2.1.3 | bin27.fa_assembly.RAST.CDS.1197 and bin27.fa_assembly.RAST.CDS.747_mRNA and bin27.fa_assembly.RAST.CDS.1789_mRNA and bin27.fa_assembly.RAST.CDS.1197_mRNA and bin27.fa_assembly.RAST.CDS.2551_mRNA and bin27.fa_assembly.RAST.CDS.920_mRNA and bin27.fa_assembly.RAST.CDS.1080_mRNA and bin27.fa_assembly.RAST.CDS.2454_mRNA and bin27.fa_assembly.RAST.CDS.747 and bin27.fa_assembly.RAST.CDS.2114_mRNA and bin27.fa_assembly.RAST.CDS.1789 and bin27.fa_assembly.RAST.CDS.119_mRNA and bin27.fa_assembly.RAST.CDS.618 and bin27.fa_assembly.RAST.CDS.1590_mRNA and bin27.fa_assembly.RAST.CDS.2551 and bin27.fa_assembly.RAST.CDS.1080 and bin27.fa_assembly.RAST.CDS.920 and bin27.fa_assembly.RAST.CDS.618_mRNA and bin27.fa_assembly.RAST.CDS.2114 and bin27.fa_assembly.RAST.CDS.2454 and bin27.fa_assembly.RAST.CDS.1590 and bin27.fa_assembly.RAST.CDS.119 | -
isohexadecanoyl-lipoteichoic acid synthesis (n=24), linked, N-acetylglucosamine substituted | 24 UDP-N-acetylglucosamine + Isohexadecanoyllipoteichoic acid (n=24), linked, unsubstituted ⇌ 24 UDP + Isohexadecanoyllipoteichoic acid (n=24), linked, N-acetyl-D-glucosamine | cytosol | 2.7.8.- | bin27.fa_assembly.RAST.CDS.1153_mRNA and bin27.fa_assembly.RAST.CDS.1153 | -
mRNA synthesis | 0.524496 ATP + 0.644609 GTP + 0.400378 CTP + 0.432409 UTP → mRNA + 2.00189 PPi | cytosol | - | bin27.fa_assembly.RAST.CDS.56 and bin27.fa_assembly.RAST.CDS.201 and bin27.fa_assembly.RAST.CDS.1769 and bin27.fa_assembly.RAST.CDS.201_mRNA and bin27.fa_assembly.RAST.CDS.1769_mRNA and bin27.fa_assembly.RAST.CDS.383_mRNA and bin27.fa_assembly.RAST.CDS.942 and bin27.fa_assembly.RAST.CDS.941 and bin27.fa_assembly.RAST.CDS.383 and bin27.fa_assembly.RAST.CDS.2553 and bin27.fa_assembly.RAST.CDS.2553_mRNA and bin27.fa_assembly.RAST.CDS.2569 and bin27.fa_assembly.RAST.CDS.942_mRNA and bin27.fa_assembly.RAST.CDS.2569_mRNA and bin27.fa_assembly.RAST.CDS.56_mRNA and bin27.fa_assembly.RAST.CDS.941_mRNA | -
acyl-CoA dehydrogenase (dodecanoyl-CoA) | NADH + H+ + (2E)-Dodecenoyl-CoA → NAD + Lauroyl-CoA | cytosol | - | bin27.fa_assembly.RAST.CDS.2383 and bin27.fa_assembly.RAST.CDS.2383_mRNA and bin27.fa_assembly.RAST.CDS.1696 and bin27.fa_assembly.RAST.CDS.1696_mRNA | -
myristoyl-lipoteichoic acid synthesis (n=24), linked, N-acetylglucosamine substituted | 24 UDP-N-acetylglucosamine + Myristoyllipoteichoic acid (n=24), linked, unsubstituted ⇌ 24 UDP + Myristoyllipoteichoic acid (n=24), linked, N-acetyl-D-glucosamine | cytosol | 2.7.8.- | bin27.fa_assembly.RAST.CDS.1153_mRNA and bin27.fa_assembly.RAST.CDS.1153 | -
2-Methylpropanoyl-CoA:oxygen 2,3-oxidoreductase | O2 + 2 Isobutyryl-CoA → 2 H2O + 2 Methacrylyl-CoA | cytosol | 1.3.99.2 | bin27.fa_assembly.RAST.CDS.2660 and bin27.fa_assembly.RAST.CDS.2544 and bin27.fa_assembly.RAST.CDS.2206 and bin27.fa_assembly.RAST.CDS.2340 and bin27.fa_assembly.RAST.CDS.2099 | -
isotetradecanoyl-Diacylglycerol kinase | ATP + 1,2-Diisotetradecanoyl-sn-glycerol ⇌ ADP + 1,2-diisotetradecanoyl-sn-glycerol 3-phosphate | cytosol | 2.7.1.107 | bin27.fa_assembly.RAST.CDS.269_mRNA and bin27.fa_assembly.RAST.CDS.269 | -
isotetradecanoyl-phosphatidate cytidylyltransferase | CTP + 1,2-diisotetradecanoyl-sn-glycerol 3-phosphate → PPi + H+ + CDP-1,2-diisotetradecanoylglycerol | cytosol | 2.7.7.41 | bin27.fa_assembly.RAST.CDS.791 and bin27.fa_assembly.RAST.CDS.791_mRNA | -
isotetradecanoyl-lipoteichoic acid synthesis (n=24), linked, N-acetylglucosamine substituted | 24 UDP-N-acetylglucosamine + Isotetradecanoyllipoteichoic acid (n=24), linked, unsubstituted ⇌ 24 UDP + Isotetradecanoyllipoteichoic acid (n=24), linked, N-acetyl-D-glucosamine | cytosol | 2.7.8.- | bin27.fa_assembly.RAST.CDS.1153_mRNA and bin27.fa_assembly.RAST.CDS.1153 | -
[c0] | Formate + 2 H+ + Oxidized-Factor-F420 ⇌ CO2 + Reduced-Factor-F420 | cytosol | 1.17.98.3 | bin27.fa_assembly.RAST.CDS.2039 and bin27.fa_assembly.RAST.CDS.2039_mRNA | -
trans,trans,cis-geranylgeranyl-diphosphate:isopentenyl-diphosphategeranylgeranylcistransferase | Isopentenyldiphosphate + trans,trans,cis-Geranylgeranyl diphosphate → PPi + H+ + ditrans,dicis-Pentaprenyl diphosphate | cytosol | 2.5.1.31, 2.5.1.- | bin27.fa_assembly.RAST.CDS.792 and bin27.fa_assembly.RAST.CDS.792_mRNA and bin27.fa_assembly.RAST.CDS.732 and bin27.fa_assembly.RAST.CDS.732_mRNA | -
ditrans,dicis-pentaprenyl-diphosphate:isopentenyl-diphosphatepentaprenylcistransferase | Isopentenyldiphosphate + ditrans,dicis-Pentaprenyl diphosphate → PPi + H+ + ditrans,tricis-Hexaprenyl diphosphate | cytosol | 2.5.1.31, 2.5.1.- | bin27.fa_assembly.RAST.CDS.792 and bin27.fa_assembly.RAST.CDS.792_mRNA and bin27.fa_assembly.RAST.CDS.732 and bin27.fa_assembly.RAST.CDS.732_mRNA | -
ditrans,tricis-hexaprenyl-diphosphate:isopentenyl-diphosphatehexaprenylcistransferase | Isopentenyldiphosphate + ditrans,tricis-Hexaprenyl diphosphate → PPi + H+ + ditrans,tetracis-Heptaprenyl diphosphate | cytosol | 2.5.1.31, 2.5.1.- | bin27.fa_assembly.RAST.CDS.792 and bin27.fa_assembly.RAST.CDS.792_mRNA and bin27.fa_assembly.RAST.CDS.732 and bin27.fa_assembly.RAST.CDS.732_mRNA | -
ditrans,tetracis-heptaprenyl-diphosphate:isopentenyl-diphosphateheptaprenylcistransferase | Isopentenyldiphosphate + ditrans,tetracis-Heptaprenyl diphosphate → PPi + H+ + ditrans,pentacis-Octaprenyl diphosphate | cytosol | 2.5.1.31, 2.5.1.- | bin27.fa_assembly.RAST.CDS.792 and bin27.fa_assembly.RAST.CDS.792_mRNA and bin27.fa_assembly.RAST.CDS.732 and bin27.fa_assembly.RAST.CDS.732_mRNA | -
ditrans,pentacis-octaprenyl-diphosphate:isopentenyl-diphosphateoctaprenylcistransferase | Isopentenyldiphosphate + ditrans,pentacis-Octaprenyl diphosphate → PPi + H+ + ditrans,hexacis-Nonaprenyl diphosphate | cytosol | 2.5.1.31, 2.5.1.- | bin27.fa_assembly.RAST.CDS.792 and bin27.fa_assembly.RAST.CDS.792_mRNA and bin27.fa_assembly.RAST.CDS.732 and bin27.fa_assembly.RAST.CDS.732_mRNA | -
ditrans,hexacis-nonaprenyl-diphosphate:isopentenyl-diphosphatenonaprenylcistransferase | Isopentenyldiphosphate + ditrans,hexacis-Nonaprenyl diphosphate → PPi + H+ + all trans Decaprenyl diphosphate | cytosol | 2.5.1.31, 2.5.1.- | bin27.fa_assembly.RAST.CDS.792 and bin27.fa_assembly.RAST.CDS.792_mRNA and bin27.fa_assembly.RAST.CDS.732 and bin27.fa_assembly.RAST.CDS.732_mRNA | -
di-trans,poly-cis-decaprenyl-diphosphate:isopentenyl-diphosphate undecaprenylcistransferase | Isopentenyldiphosphate + all trans Decaprenyl diphosphate → PPi + H+ + Bactoprenyl diphosphate | cytosol | 2.5.1.31, 2.5.1.- | bin27.fa_assembly.RAST.CDS.792 and bin27.fa_assembly.RAST.CDS.792_mRNA and bin27.fa_assembly.RAST.CDS.732 and bin27.fa_assembly.RAST.CDS.732_mRNA | -
Flavodoxin--NADP(+) reductase | NADP + H+ + Reduced-flavodoxins ⇌ NADPH + Oxidized-flavodoxins | cytosol | 1.19.1.1, 1.18.1.2 | bin27.fa_assembly.RAST.CDS.2028 and bin27.fa_assembly.RAST.CDS.2028_mRNA | -
rxn04132 | H2O + 5-Hydroxyisourate → CO2 + H+ + (R)-Allantoin | cytosol | - | - | -
rxn04133 | H2O + 5-Hydroxyisourate → CO2 + H+ + Allantoin | cytosol | - | - | -
RXN-13329 | NH3 + Glyoxalate → H2O + Iminoglycine | cytosol | - | - | -
rxn12008 | Isopentenyldiphosphate + all-trans-Heptaprenyl diphosphate → Farnesylfarnesylgeraniol + PPi + H+ | cytosol | 2.5.1.- | - | -
stearoyl-cardiolipin synthase | 2 Phosphatidylglycerol dioctadecanoyl → Glycerol + Stearoylcardiolipin (B. subtilis) | cytosol | - | - | -
3-(indol-3-yl)pyruvate:ferredoxin oxidoreductase (decarboxylating,CoA-indole-acetylating) | CoA + Indolepyruvate + Oxidizedferredoxin ⇌ CO2 + S-2-(Indol-3-yl)acetyl-CoA + Reducedferredoxin | cytosol | 1.2.7.8 | bin27.fa_assembly.RAST.CDS.2326_mRNA and bin27.fa_assembly.RAST.CDS.1650_mRNA and bin27.fa_assembly.RAST.CDS.2326 and bin27.fa_assembly.RAST.CDS.1650 | -
hydrogen:ferredoxin oxidoreductase | 2 H+ + 2 Reducedferredoxin ⇌ 2 Oxidizedferredoxin + H2 | cytosol | 1.12.99.-, 1.12.7.2 | (bin27.fa_assembly.RAST.CDS.2548 and bin27.fa_assembly.RAST.CDS.2548_mRNA) or (bin27.fa_assembly.RAST.CDS.1947_mRNA and bin27.fa_assembly.RAST.CDS.1947) | -
Sulfite reductase, cytochrome c3 type | 3 H2O + H2S + 3 Cytochrome c3+ → 6 H+ + Sulfite + 3 Cytochrome c2+ | cytosol | - | bin27.fa_assembly.RAST.CDS.2506 and bin27.fa_assembly.RAST.CDS.2506_mRNA | -
sul00003_c | Sulfite + 3 DsrC-L-Cysteine + H+ ⇌ H2S + 3 DsrC-disulfide-form + 3 H2O | cytosol | - | bin27.fa_assembly.RAST.CDS.2506 and bin27.fa_assembly.RAST.CDS.2506_mRNA | -
sul00004_c | DsrC-disulfide-form + 2 Cytochrome c2+ ⇌ DsrC-L-Cysteine + 2 Cytochrome c3+ | cytosol | - | bin27.fa_assembly.RAST.CDS.562_mRNA and bin27.fa_assembly.RAST.CDS.2509 and bin27.fa_assembly.RAST.CDS.2509_mRNA and bin27.fa_assembly.RAST.CDS.563_mRNA and bin27.fa_assembly.RAST.CDS.562 and bin27.fa_assembly.RAST.CDS.563 and bin27.fa_assembly.RAST.CDS.560_mRNA and bin27.fa_assembly.RAST.CDS.560 | -

Genes: bin27.fa_assembly.RAST.CDS.1197, bin27.fa_assembly.RAST.CDS.747_mRNA, bin27.fa_assembly.RAST.CDS.1789_mRNA, bin27.fa_assembly.RAST.CDS.1197_mRNA, bin27.fa_assembly.RAST.CDS.2551_mRNA, bin27.fa_assembly.RAST.CDS.920_mRNA, bin27.fa_assembly.RAST.CDS.1080_mRNA, bin27.fa_assembly.RAST.CDS.2454_mRNA, bin27.fa_assembly.RAST.CDS.747, bin27.fa_assembly.RAST.CDS.2114_mRNA, bin27.fa_assembly.RAST.CDS.1789, bin27.fa_assembly.RAST.CDS.119_mRNA, bin27.fa_assembly.RAST.CDS.618, bin27.fa_assembly.RAST.CDS.1590_mRNA, bin27.fa_assembly.RAST.CDS.2551, bin27.fa_assembly.RAST.CDS.1080, bin27.fa_assembly.RAST.CDS.920, bin27.fa_assembly.RAST.CDS.618_mRNA, bin27.fa_assembly.RAST.CDS.2114, bin27.fa_assembly.RAST.CDS.2454, bin27.fa_assembly.RAST.CDS.1590, bin27.fa_assembly.RAST.CDS.119, bin27.fa_assembly.RAST.CDS.955, bin27.fa_assembly.RAST.CDS.791, bin27.fa_assembly.RAST.CDS.791_mRNA, bin27.fa_assembly.RAST.CDS.269_mRNA, bin27.fa_assembly.RAST.CDS.269, bin27.fa_assembly.RAST.CDS.49_mRNA, bin27.fa_assembly.RAST.CDS.49, bin27.fa_assembly.RAST.CDS.213, bin27.fa_assembly.RAST.CDS.213_mRNA, bin27.fa_assembly.RAST.CDS.1404, bin27.fa_assembly.RAST.CDS.1405, bin27.fa_assembly.RAST.CDS.2147_mRNA, bin27.fa_assembly.RAST.CDS.2147, bin27.fa_assembly.RAST.CDS.1498_mRNA, bin27.fa_assembly.RAST.CDS.1498, bin27.fa_assembly.RAST.CDS.1153_mRNA, bin27.fa_assembly.RAST.CDS.1153, bin27.fa_assembly.RAST.CDS.2383, bin27.fa_assembly.RAST.CDS.2383_mRNA, bin27.fa_assembly.RAST.CDS.1696, bin27.fa_assembly.RAST.CDS.1696_mRNA, bin27.fa_assembly.RAST.CDS.2660, bin27.fa_assembly.RAST.CDS.2544, bin27.fa_assembly.RAST.CDS.2206, bin27.fa_assembly.RAST.CDS.2340, bin27.fa_assembly.RAST.CDS.2099, bin27.fa_assembly.RAST.CDS.1585, bin27.fa_assembly.RAST.CDS.792, bin27.fa_assembly.RAST.CDS.792_mRNA, bin27.fa_assembly.RAST.CDS.732, bin27.fa_assembly.RAST.CDS.732_mRNA, bin27.fa_assembly.RAST.CDS.1461, bin27.fa_assembly.RAST.CDS.1632_mRNA, bin27.fa_assembly.RAST.CDS.1631_mRNA, bin27.fa_assembly.RAST.CDS.1631, bin27.fa_assembly.RAST.CDS.1632, bin27.fa_assembly.RAST.CDS.1876, bin27.fa_assembly.RAST.CDS.1876_mRNA, bin27.fa_assembly.RAST.CDS.31, bin27.fa_assembly.RAST.CDS.33_mRNA, bin27.fa_assembly.RAST.CDS.43_mRNA, bin27.fa_assembly.RAST.CDS.572, bin27.fa_assembly.RAST.CDS.2607, bin27.fa_assembly.RAST.CDS.1028, bin27.fa_assembly.RAST.CDS.1050_mRNA, bin27.fa_assembly.RAST.CDS.45, bin27.fa_assembly.RAST.CDS.721, bin27.fa_assembly.RAST.CDS.1698, bin27.fa_assembly.RAST.CDS.1656, bin27.fa_assembly.RAST.CDS.80, bin27.fa_assembly.RAST.CDS.1438_mRNA, bin27.fa_assembly.RAST.CDS.483, bin27.fa_assembly.RAST.CDS.736_mRNA, bin27.fa_assembly.RAST.CDS.828, bin27.fa_assembly.RAST.CDS.45_mRNA, bin27.fa_assembly.RAST.CDS.1698_mRNA, bin27.fa_assembly.RAST.CDS.2221_mRNA, bin27.fa_assembly.RAST.CDS.719_mRNA, bin27.fa_assembly.RAST.CDS.35_mRNA, bin27.fa_assembly.RAST.CDS.1656_mRNA, bin27.fa_assembly.RAST.CDS.44_mRNA, bin27.fa_assembly.RAST.CDS.2010_mRNA, bin27.fa_assembly.RAST.CDS.2011_mRNA, bin27.fa_assembly.RAST.CDS.39_mRNA, bin27.fa_assembly.RAST.CDS.1530_mRNA, bin27.fa_assembly.RAST.CDS.77, bin27.fa_assembly.RAST.CDS.2175, bin27.fa_assembly.RAST.CDS.1494_mRNA, bin27.fa_assembly.RAST.CDS.38, bin27.fa_assembly.RAST.CDS.386, bin27.fa_assembly.RAST.CDS.75_mRNA, bin27.fa_assembly.RAST.CDS.718_mRNA, bin27.fa_assembly.RAST.CDS.392, bin27.fa_assembly.RAST.CDS.42, bin27.fa_assembly.RAST.CDS.37, bin27.fa_assembly.RAST.CDS.572_mRNA, bin27.fa_assembly.RAST.CDS.44, bin27.fa_assembly.RAST.CDS.956_mRNA, bin27.fa_assembly.RAST.CDS.1921_mRNA, bin27.fa_assembly.RAST.CDS.28, bin27.fa_assembly.RAST.CDS.26_mRNA, bin27.fa_assembly.RAST.CDS.1671_mRNA, bin27.fa_assembly.RAST.CDS.29, bin27.fa_assembly.RAST.CDS.1050, bin27.fa_assembly.RAST.CDS.54_mRNA, bin27.fa_assembly.RAST.CDS.27, bin27.fa_assembly.RAST.CDS.2488, bin27.fa_assembly.RAST.CDS.2107_mRNA, bin27.fa_assembly.RAST.CDS.1147_mRNA, bin27.fa_assembly.RAST.CDS.29_mRNA, bin27.fa_assembly.RAST.CDS.2429, bin27.fa_assembly.RAST.CDS.347, bin27.fa_assembly.RAST.CDS.387_mRNA, bin27.fa_assembly.RAST.CDS.2650_mRNA, bin27.fa_assembly.RAST.CDS.33, bin27.fa_assembly.RAST.CDS.851, bin27.fa_assembly.RAST.CDS.30, bin27.fa_assembly.RAST.CDS.320, bin27.fa_assembly.RAST.CDS.385_mRNA, bin27.fa_assembly.RAST.CDS.34, bin27.fa_assembly.RAST.CDS.956, bin27.fa_assembly.RAST.CDS.1203_mRNA, bin27.fa_assembly.RAST.CDS.924, bin27.fa_assembly.RAST.CDS.347_mRNA, bin27.fa_assembly.RAST.CDS.57, bin27.fa_assembly.RAST.CDS.2572, bin27.fa_assembly.RAST.CDS.1747_mRNA, bin27.fa_assembly.RAST.CDS.238, bin27.fa_assembly.RAST.CDS.2107, bin27.fa_assembly.RAST.CDS.622, bin27.fa_assembly.RAST.CDS.387, bin27.fa_assembly.RAST.CDS.672, bin27.fa_assembly.RAST.CDS.35, bin27.fa_assembly.RAST.CDS.2429_mRNA, bin27.fa_assembly.RAST.CDS.867, bin27.fa_assembly.RAST.CDS.60_mRNA, bin27.fa_assembly.RAST.CDS.31_mRNA, bin27.fa_assembly.RAST.CDS.356, bin27.fa_assembly.RAST.CDS.925, bin27.fa_assembly.RAST.CDS.623_mRNA, bin27.fa_assembly.RAST.CDS.32_mRNA, bin27.fa_assembly.RAST.CDS.1167_mRNA, bin27.fa_assembly.RAST.CDS.719, bin27.fa_assembly.RAST.CDS.60, bin27.fa_assembly.RAST.CDS.32, bin27.fa_assembly.RAST.CDS.1671, bin27.fa_assembly.RAST.CDS.718, bin27.fa_assembly.RAST.CDS.1754_mRNA, bin27.fa_assembly.RAST.CDS.30_mRNA, bin27.fa_assembly.RAST.CDS.196, bin27.fa_assembly.RAST.CDS.622_mRNA, bin27.fa_assembly.RAST.CDS.721_mRNA, bin27.fa_assembly.RAST.CDS.659_mRNA, bin27.fa_assembly.RAST.CDS.1494, bin27.fa_assembly.RAST.CDS.61, bin27.fa_assembly.RAST.CDS.26, bin27.fa_assembly.RAST.CDS.1747, bin27.fa_assembly.RAST.CDS.197_mRNA, bin27.fa_assembly.RAST.CDS.483_mRNA, bin27.fa_assembly.RAST.CDS.37_mRNA, bin27.fa_assembly.RAST.CDS.1092_mRNA, bin27.fa_assembly.RAST.CDS.196_mRNA, bin27.fa_assembly.RAST.CDS.41, bin27.fa_assembly.RAST.CDS.1754, bin27.fa_assembly.RAST.CDS.1921, bin27.fa_assembly.RAST.CDS.46_mRNA, bin27.fa_assembly.RAST.CDS.828_mRNA, bin27.fa_assembly.RAST.CDS.320_mRNA, bin27.fa_assembly.RAST.CDS.80_mRNA, bin27.fa_assembly.RAST.CDS.659, bin27.fa_assembly.RAST.CDS.386_mRNA, bin27.fa_assembly.RAST.CDS.2650, bin27.fa_assembly.RAST.CDS.2011, bin27.fa_assembly.RAST.CDS.1167, bin27.fa_assembly.RAST.CDS.46, bin27.fa_assembly.RAST.CDS.38_mRNA, bin27.fa_assembly.RAST.CDS.28_mRNA, bin27.fa_assembly.RAST.CDS.1028_mRNA, bin27.fa_assembly.RAST.CDS.851_mRNA, bin27.fa_assembly.RAST.CDS.535, bin27.fa_assembly.RAST.CDS.1092, bin27.fa_assembly.RAST.CDS.53_mRNA, bin27.fa_assembly.RAST.CDS.197, bin27.fa_assembly.RAST.CDS.2010, bin27.fa_assembly.RAST.CDS.1438, bin27.fa_assembly.RAST.CDS.39, bin27.fa_assembly.RAST.CDS.41_mRNA, bin27.fa_assembly.RAST.CDS.2649, bin27.fa_assembly.RAST.CDS.2221, bin27.fa_assembly.RAST.CDS.1530, bin27.fa_assembly.RAST.CDS.43, bin27.fa_assembly.RAST.CDS.61_mRNA, bin27.fa_assembly.RAST.CDS.2488_mRNA, bin27.fa_assembly.RAST.CDS.40, bin27.fa_assembly.RAST.CDS.57_mRNA, bin27.fa_assembly.RAST.CDS.27_mRNA, bin27.fa_assembly.RAST.CDS.36, bin27.fa_assembly.RAST.CDS.52, bin27.fa_assembly.RAST.CDS.867_mRNA, bin27.fa_assembly.RAST.CDS.1203, bin27.fa_assembly.RAST.CDS.672_mRNA, bin27.fa_assembly.RAST.CDS.623, bin27.fa_assembly.RAST.CDS.238_mRNA, bin27.fa_assembly.RAST.CDS.1147, bin27.fa_assembly.RAST.CDS.54, bin27.fa_assembly.RAST.CDS.55, bin27.fa_assembly.RAST.CDS.736, bin27.fa_assembly.RAST.CDS.53, bin27.fa_assembly.RAST.CDS.42_mRNA, bin27.fa_assembly.RAST.CDS.36_mRNA, bin27.fa_assembly.RAST.CDS.75, bin27.fa_assembly.RAST.CDS.2175_mRNA, bin27.fa_assembly.RAST.CDS.356_mRNA, bin27.fa_assembly.RAST.CDS.34_mRNA, bin27.fa_assembly.RAST.CDS.385, bin27.fa_assembly.RAST.CDS.1583, bin27.fa_assembly.RAST.CDS.1583_mRNA, bin27.fa_assembly.RAST.CDS.2000_mRNA, bin27.fa_assembly.RAST.CDS.893, bin27.fa_assembly.RAST.CDS.2000, bin27.fa_assembly.RAST.CDS.478_mRNA, bin27.fa_assembly.RAST.CDS.2113, bin27.fa_assembly.RAST.CDS.366_mRNA, bin27.fa_assembly.RAST.CDS.2682, bin27.fa_assembly.RAST.CDS.1993, bin27.fa_assembly.RAST.CDS.894, bin27.fa_assembly.RAST.CDS.1992, bin27.fa_assembly.RAST.CDS.1661_mRNA, bin27.fa_assembly.RAST.CDS.2112, bin27.fa_assembly.RAST.CDS.2112_mRNA, bin27.fa_assembly.RAST.CDS.952, bin27.fa_assembly.RAST.CDS.2554_mRNA, bin27.fa_assembly.RAST.CDS.952_mRNA, bin27.fa_assembly.RAST.CDS.894_mRNA, bin27.fa_assembly.RAST.CDS.1993_mRNA, bin27.fa_assembly.RAST.CDS.366, bin27.fa_assembly.RAST.CDS.76, bin27.fa_assembly.RAST.CDS.1674, bin27.fa_assembly.RAST.CDS.1674_mRNA, bin27.fa_assembly.RAST.CDS.1661, bin27.fa_assembly.RAST.CDS.2113_mRNA, bin27.fa_assembly.RAST.CDS.893_mRNA, bin27.fa_assembly.RAST.CDS.478, bin27.fa_assembly.RAST.CDS.369_mRNA, bin27.fa_assembly.RAST.CDS.2109_mRNA, bin27.fa_assembly.RAST.CDS.76_mRNA, bin27.fa_assembly.RAST.CDS.2108, bin27.fa_assembly.RAST.CDS.2682_mRNA, bin27.fa_assembly.RAST.CDS.2554, bin27.fa_assembly.RAST.CDS.2109, bin27.fa_assembly.RAST.CDS.1992_mRNA, bin27.fa_assembly.RAST.CDS.2108_mRNA, bin27.fa_assembly.RAST.CDS.369, bin27.fa_assembly.RAST.CDS.2617, bin27.fa_assembly.RAST.CDS.2617_mRNA, bin27.fa_assembly.RAST.CDS.2326_mRNA, bin27.fa_assembly.RAST.CDS.1650_mRNA, bin27.fa_assembly.RAST.CDS.2326, bin27.fa_assembly.RAST.CDS.1650, bin27.fa_assembly.RAST.CDS.2472, bin27.fa_assembly.RAST.CDS.56, bin27.fa_assembly.RAST.CDS.201, bin27.fa_assembly.RAST.CDS.1769, bin27.fa_assembly.RAST.CDS.201_mRNA, bin27.fa_assembly.RAST.CDS.1769_mRNA, bin27.fa_assembly.RAST.CDS.383_mRNA, bin27.fa_assembly.RAST.CDS.942, bin27.fa_assembly.RAST.CDS.941, bin27.fa_assembly.RAST.CDS.383, bin27.fa_assembly.RAST.CDS.2553, bin27.fa_assembly.RAST.CDS.2553_mRNA, bin27.fa_assembly.RAST.CDS.2569, bin27.fa_assembly.RAST.CDS.942_mRNA, bin27.fa_assembly.RAST.CDS.2569_mRNA, bin27.fa_assembly.RAST.CDS.56_mRNA, bin27.fa_assembly.RAST.CDS.941_mRNA, bin27.fa_assembly.RAST.CDS.2548, bin27.fa_assembly.RAST.CDS.2548_mRNA, bin27.fa_assembly.RAST.CDS.1947_mRNA, bin27.fa_assembly.RAST.CDS.1947, bin27.fa_assembly.RAST.CDS.2506, bin27.fa_assembly.RAST.CDS.2506_mRNA, bin27.fa_assembly.RAST.CDS.562_mRNA, bin27.fa_assembly.RAST.CDS.2509, bin27.fa_assembly.RAST.CDS.2509_mRNA, bin27.fa_assembly.RAST.CDS.563_mRNA, bin27.fa_assembly.RAST.CDS.562, bin27.fa_assembly.RAST.CDS.563, bin27.fa_assembly.RAST.CDS.560_mRNA, bin27.fa_assembly.RAST.CDS.560, bin27.fa_assembly.RAST.CDS.2039, bin27.fa_assembly.RAST.CDS.2039_mRNA, bin27.fa_assembly.RAST.CDS.2028, bin27.fa_assembly.RAST.CDS.2028_mRNA